One subsystem of Gut microbiome atlas model msp_0577, a genome-scale metabolic model of [Clostridium] sp. CAG:1013 (metagenomic species pangenome msp_0577): 15 reactions.
The model file names no subsystems; reactions are grouped by the subsystem or pathway that their identifiers have in BiGG, VMH, KEGG or MetaCyc, so a group may be only a fragment of its pathway.

reaction | equation | compartment | EC | gene rule | PMID
NAD+ phosphohydrolase | H2O + NAD -> AMP + Nicotinamide ribonucleotide | cytosol | 3.6.1.22, 3.6.1.9 | - | -
ATP:nicotinamide-nucleotide adenylyltransferase | ATP + Nicotinamide ribonucleotide <-> NAD + PPi | cytosol | 2.7.7.1, 2.7.7.18 | - | -
Nicotinamide-D-ribonucleotide amidohydrolase | H2O + Nicotinamide ribonucleotide -> NH3 + Nicotinate ribonucleotide | cytosol | 3.5.1.42 | - | -
Nicotinate D-ribonucleotide:pyrophosphate phosphoribosyltransferase | PPi + Nicotinate ribonucleotide <-> H+ + PRPP + Niacin | cytosol | 2.4.2.11 | - | -
Nicotinate D-ribonucleoside:orthophosphate ribosyltransferase | Phosphate + Nicotinate D-ribonucleoside <-> Niacin + Ribose 1-phosphate | cytosol | 2.4.2.1 | - | -
N-Ribosylnicotinamide:orthophosphate ribosyltransferase | Phosphate + N-Ribosylnicotinamide <-> Nicotinamide + Ribose 1-phosphate | cytosol | 2.4.2.1 | - | -
Nicotinamide amidohydrolase | H2O + Nicotinamide -> NH3 + Niacin | cytosol | 3.5.1.19 | - | -
ATP:nicotinamide-nucleotide adenylyltransferase | ATP + Nicotinate ribonucleotide <-> PPi + Deamido-NAD | cytosol | 2.7.7.1, 2.7.7.18 | - | -
Deamido-NAD+:L-glutamine amido-ligase (AMP-forming) | H2O + ATP + L-Glutamine + Deamido-NAD -> NAD + PPi + AMP + L-Glutamate | cytosol | 6.3.5.1 | - | -
Deamino-NAD+ nucleotidohydrolase | H2O + Deamido-NAD -> AMP + Nicotinate ribonucleotide | cytosol | 3.6.1.9, 3.6.1.22 | - | -
Nicotinate D-ribonucleotide phosphohydrolase | H2O + Nicotinate ribonucleotide -> Phosphate + H+ + Nicotinate D-ribonucleoside | cytosol | 3.1.3.5 | - | -
Nicotinamide ribonucleotide phosphohydrolase | H2O + Nicotinamide ribonucleotide -> Phosphate + H+ + N-Ribosylnicotinamide | cytosol | 3.1.3.5 | - | -
N-Ribosylnicotinamide ribohydrolase | H2O + N-Ribosylnicotinamide -> H+ + D-Ribose + Nicotinamide | cytosol | 3.2.2.1 | - | -
ATP:NAD+ 2'-phosphotransferase | ATP + NAD -> NADP + ADP | cytosol | 2.7.1.23 | - | -
2,3-Dimethylmalate hydro-lyase | 2,3-Dimethylmalate <-> H2O + Dimethylmaleic acid | cytosol | 4.2.1.85 | - | -

Subsystem: Nicotinate and nicotinamide metabolism